Folate biosynthesis in Corynebacterium aurimucosum ATCC 700975
Subsystem of KBase model GCF_000022905.1, a genome-scale metabolic model of Corynebacterium aurimucosum ATCC 700975. It holds 13 reactions and 9 genes.
The model file names no subsystems; reactions are grouped by the subsystem or pathway that their identifiers have in BiGG, VMH, KEGG or MetaCyc, so a group may be only a fragment of its pathway.

- L-Glutamine + Chorismate ⇌ L-Glutamate + ADC in the cytosol. chorismate:L-glutamine aminotransferase (EC 2.6.1.85), encoded by pabB [CAURI_RS11815] or CAURI_RS13085 or pabB [CAURI_RS11815].
- ATP + L-Glutamate + Dihydropteroate → ADP + Phosphate + H+ + Dihydrofolate in the cytosol. 7,8-dihydropteroate:L-glutamate ligase (ADP-forming) (EC 6.3.2.12, 6.3.2.17), encoded by folC [CAURI_RS09780].
- ATP + L-Glutamate + Tetrahydrofolate → ADP + Phosphate + H+ + THF-L-glutamate in the cytosol. Tetrahydrofolate:L-glutamate gamma-ligase (ADP-forming) (EC 6.3.2.17), encoded by folC [CAURI_RS09780].
- ADC → Pyruvate + H+ + ABEE in the cytosol. 4-amino-4-deoxychorismate pyruvate-lyase (EC 4.1.3.38), encoded by CAURI_RS11345.
- ABEE + 2-Amino-4-hydroxy-6-hydroxymethyl-7-8-dihydropteridinediphosphate → PPi + H+ + Dihydropteroate in the cytosol. 2-amino-4-hydroxy-6-hydroxymethyl-7,8-dihydropteridine-diphosphate:4-aminobenzoate 2-amino-4-hydroxydihydropteridine-6-methenyltransferase (EC 2.5.1.15), encoded by folP [CAURI_RS11750].
- ABEE + 6-hydroxymethyl dihydropterin ⇌ H2O + Dihydropteroate in the cytosol. 2-amino-4-hydroxy-6-hydroxymethyl-7,8-dihydropteridine:4-aminobenzoate 2-amino-4-hydroxydihydropteridine-6-methenyltransferase (EC 2.5.1.15), encoded by folP [CAURI_RS11750].
- H2O + GTP → Formamidopyrimidine nucleoside triphosphate in the cytosol. GTP 8,9-hydrolase (EC 3.5.4.16), encoded by folE [CAURI_RS11755].
- H2O + Formamidopyrimidine nucleoside triphosphate ⇌ Formate + H+ + 2,5-Diaminopyrimidine nucleoside triphosphate in the cytosol. formamidopyrimidine nucleoside triphosphate amidohydrolase (EC 3.5.4.16), encoded by folE [CAURI_RS11755].
- 2,5-Diaminopyrimidine nucleoside triphosphate ⇌ 2,5-Diamino-6-(5'-triphosphoryl-3',4'-trihydroxy-2'-oxopentyl)- amino-4-oxopyrimidine in the cytosol. 2,5-Diaminopyrimidine nucleoside triphosphate mutase (EC 3.5.4.16), encoded by folE [CAURI_RS11755].
- 2,5-Diamino-6-(5'-triphosphoryl-3',4'-trihydroxy-2'-oxopentyl)- amino-4-oxopyrimidine → H2O + 7,8-Dihydroneopterin 3'-triphosphate in the cytosol. 2-Amino-4-hydroxy-6-(erythro-1,2,3-trihydroxypropyl) dihydropteridine triphosphate hydrolase (EC 3.5.4.16), encoded by folE [CAURI_RS11755].
- 3 H2O + 7,8-Dihydroneopterin 3'-triphosphate → 3 Phosphate + 3 H+ + Dihydroneopterin in the cytosol. 2-Amino-4-hydroxy-6-(erythro-1,2,3-trihydroxypropyl) dihydropteridine triphosphate phosphohydrolase (alkaline optimum) (EC 3.1.3.1), encoded by CAURI_RS08550.
- Dihydroneopterin ⇌ Glycolaldehyde + 6-hydroxymethyl dihydropterin in the cytosol. 2-amino-4-hydroxy-6-(D-erythro-1,2,3-trihydroxypropyl)-7,8-dihydropteridine glycolaldehyde-lyase (EC 4.1.2.25), encoded by folB [CAURI_RS11745].
- ATP + 6-hydroxymethyl dihydropterin ⇌ AMP + H+ + 2-Amino-4-hydroxy-6-hydroxymethyl-7-8-dihydropteridinediphosphate in the cytosol. ATP:2-amino-4-hydroxy-6-hydroxymethyl-7,8-dihydropteridine 6'-pyrophosphotransferase (EC 2.7.6.3), encoded by folK [CAURI_RS11740].